One subsystem of blankName (JBiaggi/GECKO), a genome-scale metabolic model of Yarrowia lipolytica CLIB122: 12 reactions and 11 genes.

1. deoxyribokinase
   ATP + 2-deoxy-D-ribose → H+_p+1 + ADP + 2-deoxy-D-ribose 5-phosphate  (cytoplasm)
   Genes: YALI0B14927g

2. glucose 6-phosphate dehydrogenase
   NADP(+) + D-glucose 6-phosphate → H+_p+1 + NADPH + 6-O-phosphono-D-glucono-1,5-lactone  (cytoplasm)
   Genes: YALI0E22649g

3. 6-phosphogluconolactonase
   H2O + 6-O-phosphono-D-glucono-1,5-lactone → H+_p+1 + 6-phospho-D-gluconate  (cytoplasm)
   Genes: YALI0C19085g or YALI0E11671g

4. phosphogluconate dehydrogenase
   NADP(+) + 6-phospho-D-gluconate → NADPH + CO2 + D-ribulose 5-phosphate  (cytoplasm)
   Genes: YALI0B15598g

5. ribose-5-phosphate isomerase
   D-ribulose 5-phosphate ⇌ ribose-5-phosphate  (cytoplasm)
   Genes: YALI0B06941g

6. transketolase 1
   ribose-5-phosphate + D-xylulose 5-phosphate ⇌ glyceraldehyde 3-phosphate + sedoheptulose 7-phosphate  (cytoplasm)
   Genes: YALI0E06479g

7. transaldolase
   glyceraldehyde 3-phosphate + sedoheptulose 7-phosphate ⇌ D-erythrose 4-phosphate + D-fructose 6-phosphate  (cytoplasm)
   Genes: YALI0F15587g

8. transketolase 2
   D-erythrose 4-phosphate + D-xylulose 5-phosphate ⇌ D-fructose 6-phosphate + glyceraldehyde 3-phosphate  (cytoplasm)
   Genes: YALI0E06479g

9. phosphofructokinase (s7p)
   ATP + sedoheptulose 7-phosphate → H+_p+1 + ADP + sedoheptulose 1,7-bisphosphate  (cytoplasm)
   Genes: YALI0D16357g

10. ribulose 5-phosphate 3-epimerase
   D-ribulose 5-phosphate ⇌ D-xylulose 5-phosphate  (cytoplasm)
   Genes: YALI0C11880g

11. ribokinase
   ATP + D-ribose → H+_p+1 + ADP + ribose-5-phosphate  (cytoplasm)
   Genes: YALI0B14927g

12. ATP:D-Gluconate 6-phosphotransferase
   ATP + D-gluconate → H+_p+1 + ADP + 6-phospho-D-gluconate  (cytoplasm)
   Genes: YALI0D02321g

Subsystem: Pentose phosphate pathway